One subsystem of 1496.5705.PATRIC.KEGGprot.bhi (csbl/cdifficile_diet_interactions), a genome-scale metabolic model of an organism or community that the file does not name: 9 reactions and 23 genes.
The model file names no subsystems; reactions are grouped by the subsystem or pathway that their identifiers have in BiGG, VMH, KEGG or MetaCyc, so a group may be only a fragment of its pathway.
Identifiers like pdc:CDIF630_01141 are KEGG genes, often of other species, which seem to stand in for this genome's matching genes.

1. 'malic' enzyme, EC 1.1.1.38, 1.1.1.39
   L-Malate + NAD <=> NADH + CO2 + Pyruvate  (cytosol)
   Genes: pdc:CDIF630_01141

2. Pyruvate Formate Lyase, EC 2.3.1.54
   CoA + Pyruvate <=> Acetyl-CoA + Formate  (cytosol)
   Genes: cazo:G3A45_10220 or cdf:CD630_07590 or ctae:BGI42_07810 or pca:Pcar_1397

3. NTP:pyruvate O2-phosphotransferase, EC 2.7.1.40
   NTP + Pyruvate <=> Phosphoenolpyruvate + NDP + H+  (cytosol)
   Genes: cdc:CD196_3170

4. Ppdk, EC 2.7.9.1
   ATP + Phosphate + Pyruvate => PPi + AMP + Phosphoenolpyruvate + 2 H+  (cytosol)
   Genes: cdc:CD196_2254

5. ATP:pyruvate, water phosphotransferase, EC 2.7.9.2
   H2O + ATP + Pyruvate => Phosphate + AMP + Phosphoenolpyruvate + 3 H+  (cytosol)
   Genes: bsu:BSU35190

6. D-Lactate Dehydrogenase, EC 1.1.1.28
   NAD + D-Lactate <=> NADH + Pyruvate + H+  (cytosol)
   Genes: cdf:CD630_03940

7. (R)-S-Lactoylglutathione methylglyoxal-lyase (isomerizing), EC 4.4.1.5
   (R)-S-Lactoylglutathione <=> GSH + 2-Oxopropanal  (cytosol)
   Genes: cdf:CD630_11340 or pdu:PDUR_27595 or pdc:CDIF630_03933 or efc:EFAU004_01644

8. Glyoxalase Ii, EC 3.1.2.6
   H2O + (R)-S-Lactoylglutathione <=> D-Lactate + GSH + H+  (cytosol)
   Genes: asul:DFR86_10350 or cck:Ccar_10345 or mett:CIT01_07950 or cdf:CD630_27420 or aaq:AOC05_04190 or haxi:HAALTHF_35130n or roc:HF520_14930 or dpi:BN4_11624 or ckl:CKL_3322

9. Lactate Racemase, EC 5.1.2.1
   L-Lactate <=> D-Lactate  (cytosol)
   Genes: cdf:CD630_11700

Genes: cazo:G3A45_10220, cdf:CD630_07590, ctae:BGI42_07810, pca:Pcar_1397, cdc:CD196_3170, pdc:CDIF630_01141, cdf:CD630_11340, pdu:PDUR_27595, pdc:CDIF630_03933, efc:EFAU004_01644, asul:DFR86_10350, cck:Ccar_10345, mett:CIT01_07950, cdf:CD630_27420, aaq:AOC05_04190, haxi:HAALTHF_35130n, roc:HF520_14930, dpi:BN4_11624, ckl:CKL_3322, cdf:CD630_11700, cdc:CD196_2254, bsu:BSU35190, cdf:CD630_03940

Subsystem: Pyruvate metabolism